Gut microbiome atlas model msp_0338: Transport
Organism: Fusobacterium mortiferum (metagenomic species pangenome msp_0338)
163 reactions.
The model file names no subsystems; reactions are grouped by the subsystem or pathway that their identifiers have in BiGG, VMH, KEGG or MetaCyc, so a group may be only a fragment of its pathway.

1. t_Cl
   Cl- [boundary] <-> Cl- [cytosol]

2. t_Sulfate
   Sulfate [boundary] <-> Sulfate [cytosol]

3. t_Cu2+
   Cu2+ [boundary] <-> Cu2+ [cytosol]

4. t_Mg
   Mg [boundary] <-> Mg [cytosol]

5. t_Ca2+
   Ca2+ [boundary] <-> Ca2+ [cytosol]

6. t_NH3
   NH3 [boundary] <-> NH3 [cytosol]

7. t_H2O
   H2O [boundary] <-> H2O [cytosol]

8. t_Biomass
   Biomass [boundary] <-> Biomass [cytosol]

9. t_Butyrate
   Butyrate [boundary] <-> Butyrate [cytosol]

10. t_D-Lactate
   D-Lactate [boundary] <-> D-Lactate [cytosol]

11. t_Ethanol
   Ethanol [boundary] <-> Ethanol [cytosol]

12. t_Formate
   Formate [boundary] <-> Formate [cytosol]

13. t_H2
   H2 [boundary] <-> H2 [cytosol]

14. t_L-Lactate
   L-Lactate [boundary] <-> L-Lactate [cytosol]

15. t_Nitrite
   Nitrite [boundary] <-> Nitrite [cytosol]

16. t_Phosphate
   Phosphate [boundary] <-> Phosphate [cytosol]

17. t_Propionate
   Propionate [boundary] <-> Propionate [cytosol]

18. t_O2
   O2 [boundary] <-> O2 [cytosol]

19. t_D-Glucose
   D-Glucose [boundary] <-> D-Glucose [cytosol]

20. t_CO2
   CO2 [boundary] <-> CO2 [cytosol]

21. t_Acetate
   Acetate [boundary] <-> Acetate [cytosol]

22. t_Succinate
   Succinate [boundary] <-> Succinate [cytosol]

23. t_H2S
   H2S [boundary] <-> H2S [cytosol]

24. t_Fe2
   Fe2+ [boundary] <-> Fe2+ [cytosol]

25. t_fe3
   fe3 [boundary] <-> fe3 [cytosol]

26. t_Acetaldehyde
   Acetaldehyde [boundary] <-> Acetaldehyde [cytosol]

27. t_Adenosine
   Adenosine [boundary] <-> Adenosine [cytosol]

28. t_AMP
   AMP [boundary] <-> AMP [cytosol]

29. t_Amylotriose
   Amylotriose [boundary] <-> Amylotriose [cytosol]

30. t_BIOT
   BIOT [boundary] <-> BIOT [cytosol]

31. t_Choline
   Choline [boundary] <-> Choline [cytosol]

32. t_Cytidine
   Cytidine [boundary] <-> Cytidine [cytosol]

33. t_Cytosine
   Cytosine [boundary] <-> Cytosine [cytosol]

34. t_DAlanine
   D-Alanine [boundary] <-> D-Alanine [cytosol]

35. t_Deoxyadenosine
   Deoxyadenosine [boundary] <-> Deoxyadenosine [cytosol]

36. t_Deoxycytidine
   Deoxycytidine [boundary] <-> Deoxycytidine [cytosol]

37. t_Deoxyguanosine
   Deoxyguanosine [boundary] <-> Deoxyguanosine [cytosol]

38. t_Deoxyinosine
   Deoxyinosine [boundary] <-> Deoxyinosine [cytosol]

39. t_Deoxyuridine
   Deoxyuridine [boundary] <-> Deoxyuridine [cytosol]

40. t_DRibose
   D-Ribose [boundary] <-> D-Ribose [cytosol]

41. t_DSerine
   D-Serine [boundary] <-> D-Serine [cytosol]

42. t_GLUM
   GLUM [boundary] <-> GLUM [cytosol]

43. t_Glycerol
   Glycerol [boundary] <-> Glycerol [cytosol]

44. t_GSH
   GSH [boundary] <-> GSH [cytosol]

45. t_Guanine
   Guanine [boundary] <-> Guanine [cytosol]

46. t_H2S2O3
   H2S2O3 [boundary] <-> H2S2O3 [cytosol]

47. t_Heme
   Heme [boundary] <-> Heme [cytosol]

48. t_Homocysteine
   Homocysteine [boundary] <-> Homocysteine [cytosol]

49. t_HYXN
   HYXN [boundary] <-> HYXN [cytosol]

50. t_Inosine
   Inosine [boundary] <-> Inosine [cytosol]

51. t_LACT
   LACT [boundary] <-> LACT [cytosol]

52. t_LAlanine
   L-Alanine [boundary] <-> L-Alanine [cytosol]

53. t_LArabinose
   L-Arabinose [boundary] <-> L-Arabinose [cytosol]

54. t_LArginine
   L-Arginine [boundary] <-> L-Arginine [cytosol]

55. t_LAsparagine
   L-Asparagine [boundary] <-> L-Asparagine [cytosol]

56. t_LAspartate
   L-Aspartate [boundary] <-> L-Aspartate [cytosol]

57. t_LCysteine
   L-Cysteine [boundary] <-> L-Cysteine [cytosol]

58. t_LGlutamate
   L-Glutamate [boundary] <-> L-Glutamate [cytosol]

59. t_LGlutamine
   L-Glutamine [boundary] <-> L-Glutamine [cytosol]

60. t_LHistidine
   L-Histidine [boundary] <-> L-Histidine [cytosol]

61. t_LInositol
   L-Inositol [boundary] <-> L-Inositol [cytosol]

62. t_LIsoleucine
   L-Isoleucine [boundary] <-> L-Isoleucine [cytosol]

63. t_LLeucine
   L-Leucine [boundary] <-> L-Leucine [cytosol]

64. t_LLysine
   L-Lysine [boundary] <-> L-Lysine [cytosol]

65. t_LMethionine
   L-Methionine [boundary] <-> L-Methionine [cytosol]

66. t_LPhenylalanine
   L-Phenylalanine [boundary] <-> L-Phenylalanine [cytosol]

67. t_LThreonine
   L-Threonine [boundary] <-> L-Threonine [cytosol]

68. t_LTryptophan
   L-Tryptophan [boundary] <-> L-Tryptophan [cytosol]

69. t_LTyrosine
   L-Tyrosine [boundary] <-> L-Tyrosine [cytosol]

70. t_LValine
   L-Valine [boundary] <-> L-Valine [cytosol]

71. t_Maltose
   Maltose [boundary] <-> Maltose [cytosol]

72. t_Niacin
   Niacin [boundary] <-> Niacin [cytosol]

73. t_Ornithine
   Ornithine [boundary] <-> Ornithine [cytosol]

74. t_PPi
   PPi [boundary] <-> PPi [cytosol]

75. t_Pyridoxol
   Pyridoxol [boundary] <-> Pyridoxol [cytosol]

76. t_XAN
   XAN [boundary] <-> XAN [cytosol]

77. t_5Deoxyadenosine
   5'-Deoxyadenosine [boundary] <-> 5'-Deoxyadenosine [cytosol]

78. t_Acetoacetate
   Acetoacetate [boundary] <-> Acetoacetate [cytosol]

79. t_Calomide
   Calomide [boundary] <-> Calomide [cytosol]

80. t_Cbl
   Cbl [boundary] <-> Cbl [cytosol]

81. t_Citrate
   Citrate [boundary] <-> Citrate [cytosol]

82. t_CysGly
   Cys-Gly [boundary] <-> Cys-Gly [cytosol]

83. t_Dulcose
   Dulcose [boundary] <-> Dulcose [cytosol]

84. t_Glycine
   Glycine [boundary] <-> Glycine [cytosol]

85. t_Glycolaldehyde
   Glycolaldehyde [boundary] <-> Glycolaldehyde [cytosol]

86. t_LProline
   L-Proline [boundary] <-> L-Proline [cytosol]

87. t_Maltohexaose
   Maltohexaose [boundary] <-> Maltohexaose [cytosol]

88. t_Methanol
   Methanol [boundary] <-> Methanol [cytosol]

89. t_NAcetylDglucosamine
   N-Acetyl-D-glucosamine [boundary] <-> N-Acetyl-D-glucosamine [cytosol]

90. t_PM
   PM [boundary] <-> PM [cytosol]

91. t_Putrescine
   Putrescine [boundary] <-> Putrescine [cytosol]

92. t_Pyridoxal
   Pyridoxal [boundary] <-> Pyridoxal [cytosol]

93. t_Riboflavin
   Riboflavin [boundary] <-> Riboflavin [cytosol]

94. t_Salicin
   Salicin [boundary] <-> Salicin [cytosol]

95. t_Sorbitol
   Sorbitol [boundary] <-> Sorbitol [cytosol]

96. t_Spermidine
   Spermidine [boundary] <-> Spermidine [cytosol]

97. t_Sucrose
   Sucrose [boundary] <-> Sucrose [cytosol]

98. t_Taurine
   Taurine [boundary] <-> Taurine [cytosol]

99. t_Thiamin
   Thiamin [boundary] <-> Thiamin [cytosol]

100. t_Thyminose
   Thyminose [boundary] <-> Thyminose [cytosol]

101. t_TRHL
   TRHL [boundary] <-> TRHL [cytosol]

102. t_Uracil
   Uracil [boundary] <-> Uracil [cytosol]

103. t_Uridine
   Uridine [boundary] <-> Uridine [cytosol]

104. t_Ursin
   Ursin [boundary] <-> Ursin [cytosol]

105. t_Mn2+
   Mn2+ [boundary] <-> Mn2+ [cytosol]

106. t_Formaldehyde
   Formaldehyde [boundary] <-> Formaldehyde [cytosol]

107. t_Fumarate
   Fumarate [boundary] <-> Fumarate [cytosol]

108. t_Oxidized glutathione
   Oxidized glutathione [boundary] <-> Oxidized glutathione [cytosol]

109. t_Adenine
   Adenine [boundary] <-> Adenine [cytosol]

110. t_Nicotinamide
   Nicotinamide [boundary] <-> Nicotinamide [cytosol]

111. t_4-Hydroxybenzoate
   4-Hydroxybenzoate [boundary] <-> 4-Hydroxybenzoate [cytosol]

112. t_Co2+
   Co2+ [boundary] <-> Co2+ [cytosol]

113. t_D-Arabinose
   D-Arabinose [boundary] <-> D-Arabinose [cytosol]

114. t_D-Glutamate
   D-Glutamate [boundary] <-> D-Glutamate [cytosol]

115. t_Nitrate
   Nitrate [boundary] <-> Nitrate [cytosol]

116. t_Chorismate
   Chorismate [boundary] <-> Chorismate [cytosol]

117. t_Folate
   Folate [boundary] <-> Folate [cytosol]

118. t_N-Acetyl-D-mannosamine
   N-Acetyl-D-mannosamine [boundary] <-> N-Acetyl-D-mannosamine [cytosol]

119. t_Siroheme
   Siroheme [boundary] <-> Siroheme [cytosol]

120. t_Menaquinone 7
   Menaquinone 7 [boundary] <-> Menaquinone 7 [cytosol]

121. NADH dehydrogenase (menaquinone-7 & 4 protons), EC 1.6.5.3
   NADH [cytosol] + 5 H+ [cytosol] + Menaquinone 7 [cytosol] -> NAD [cytosol] + mql7 [cytosol] + 4 H+ [extracellularC]

122. NADH dehydrogenase (Menaquinone 7 & 2 protons)
   NADH [cytosol] + 3 H+ [cytosol] + Menaquinone 7 [cytosol] -> NAD [cytosol] + mql7 [cytosol] + 2 H+ [extracellularC]

123. t_2-Demethylmenaquinone 8
   2-Demethylmenaquinone 8 [boundary] <-> 2-Demethylmenaquinone 8 [cytosol]

124. NADH dehydrogenase (demethylmenaquinone-8 & 3 protons) (periplasm), EC 1.6.5.3
   NADH [cytosol] + 2-Demethylmenaquinone 8 [cytosol] + H+ [extracellularC] -> NAD [cytosol] + 2-Demethylmenaquinol 8 [cytosol]

125. NADH dehydrogenase (demethylmenaquinone-8 & 2.8 protons), EC 1.6.5.3
   NADH [cytosol] + 3.8 H+ [cytosol] + 2-Demethylmenaquinone 8 [cytosol] -> NAD [cytosol] + 2-Demethylmenaquinol 8 [cytosol] + 2.8 H+ [extracellularC]

126. t_Menaquinone 8
   Menaquinone 8 [boundary] <-> Menaquinone 8 [cytosol]

127. NADH dehydrogenase (menaquinone-8 & 3 protons) (periplasm), EC 1.6.5.3
   NADH [cytosol] + 4 H+ [cytosol] + Menaquinone 8 [cytosol] -> NAD [cytosol] + Menaquinol 8 [cytosol] + 3 H+ [extracellularC]

128. NADH dehydrogenase (menaquinone-8 & 2 protons), EC 1.6.5.3
   NADH [cytosol] + 3 H+ [cytosol] + Menaquinone 8 [cytosol] -> NAD [cytosol] + Menaquinol 8 [cytosol] + 2 H+ [extracellularC]

129. t_Ubiquinone-8
   Ubiquinone-8 [boundary] <-> Ubiquinone-8 [cytosol]

130. t_2-Oxobutyrate
   2-Oxobutyrate [boundary] <-> 2-Oxobutyrate [cytosol]

131. t_3MOP
   3MOP [boundary] <-> 3MOP [cytosol]

132. t_ABEE
   ABEE [boundary] <-> ABEE [cytosol]

133. t_Neu5Ac
   Neu5Ac [boundary] <-> Neu5Ac [cytosol]

134. t_Glycerol-3-phosphate
   Glycerol-3-phosphate [boundary] <-> Glycerol-3-phosphate [cytosol]

135. t_H+
   H+ [boundary] <-> H+ [cytosol]

136. t_Nicotinamide ribonucleotide
   Nicotinamide ribonucleotide [boundary] <-> Nicotinamide ribonucleotide [cytosol]

137. t_PAN
   PAN [boundary] <-> PAN [cytosol]

138. t_Pyridoxal phosphate
   Pyridoxal phosphate [boundary] <-> Pyridoxal phosphate [cytosol]

139. t_Zn2+
   Zn2+ [boundary] <-> Zn2+ [cytosol]

140. t_1,2-Diacyl-sn-glycerol dioctadecanoyl
   1,2-Diacyl-sn-glycerol dioctadecanoyl [boundary] <-> 1,2-Diacyl-sn-glycerol dioctadecanoyl [cytosol]

141. t_meso-2,6-Diaminopimelate
   meso-2,6-Diaminopimelate [boundary] <-> meso-2,6-Diaminopimelate [cytosol]

142. t_L-Serine
   L-Serine [boundary] <-> L-Serine [cytosol]

143. t_D-Fructose
   D-Fructose [boundary] <-> D-Fructose [cytosol]

144. t_D-Mannose
   D-Mannose [boundary] <-> D-Mannose [cytosol]

145. t_Oxalate
   Oxalate [boundary] <-> Oxalate [cytosol]

146. t_D-Mannitol
   D-Mannitol [boundary] <-> D-Mannitol [cytosol]

147. t_L-Rhamnose
   L-Rhamnose [boundary] <-> L-Rhamnose [cytosol]

148. t_beta D-Galactose
   beta D-Galactose [boundary] <-> beta D-Galactose [cytosol]

149. t_L-Fucose
   L-Fucose [boundary] <-> L-Fucose [cytosol]

150. t_Starch
   Starch [boundary] <-> Starch [cytosol]

151. t_octanoate
   octanoate [boundary] <-> octanoate [cytosol]

152. t_Melibiose
   Melibiose [boundary] <-> Melibiose [cytosol]

153. t_Amylose
   Amylose [boundary] <-> Amylose [cytosol]

154. t_Raffinose_Melitose
   Melitose [boundary] <-> Melitose [cytosol]

155. t_Isovaleric_acid
   Isovaleric acid [boundary] <-> Isovaleric acid [cytosol]

156. t_H2O2
   H2O2 [boundary] <-> H2O2 [cytosol]

157. t_Nitric_oxide
   NO [boundary] <-> NO [cytosol]

158. NADH dehydrogenase (ubiquinone-8 & 3 protons) (periplasm), EC 1.6.5.3
   NADH [cytosol] + 4 H+ [cytosol] + Ubiquinone-8 [cytosol] -> NAD [cytosol] + Ubiquinol-8 [cytosol] + 3 H+ [extracellularC]

159. NADH:ubiquinone oxidoreductase, EC 1.6.5.3, 1.6.99.3
   QH2 [cytosol] -> Q [cytosol] + 2 H+ [extracellularC]

160. NADH dehydrogenase (ubiquinone-8 & 4 protons), EC 1.6.5.3
   NADH [cytosol] + 5 H+ [cytosol] + Ubiquinone-8 [cytosol] -> NAD [cytosol] + Ubiquinol-8 [cytosol] + 4 H+ [extracellularC]

161. NADH dehydrogenase (methylmenaquinone-7 & 4 protons), EC 1.6.5.3
   NADH [cytosol] + 5 H+ [cytosol] + methylmenaquinone 7 [cytosol] -> NAD [cytosol] + methymenaquinol 7 [cytosol] + 4 H+ [extracellularC]

162. NADH dehydrogenase (ubiquinone-8 & 3.5 protons), EC 1.6.5.3
   NADH [cytosol] + 4.5 H+ [cytosol] + Ubiquinone-8 [cytosol] -> NAD [cytosol] + Ubiquinol-8 [cytosol] + 3.5 H+ [extracellularC]

163. t_Sulfite
   Sulfite [boundary] <-> Sulfite [cytosol]